119602.565 (emmamglass/ProbioticsAndWomensHealth): Phenylalanine, tyrosine and tryptophan biosynthesis
Organism: Streptococcus dysgalactiae subsp. equisimilis
14 reactions and 19 genes.
The model file names no subsystems; reactions are grouped by the subsystem or pathway that their identifiers have in BiGG, VMH, KEGG or MetaCyc, so a group may be only a fragment of its pathway.
Gene identifiers with a prefix, such as vsa:VSAL_I1534, appear to be sequence matches in KEGG and can belong to other species.

- Pretyrosine + H+ => L-Phenylalanine + H2O + CO2 in the cytosol. L-Arogenate hydro-lyase (decarboxylating) (EC 4.2.1.51, 4.2.1.91), encoded by vsa:VSAL_I1534 or pge:LG71_10090 or lne:FZC33_18180 or anx:ACH33_05130 or amim:MIM_c06300 or brad:BF49_6932.
- H2O + Phosphoenolpyruvate + D-Erythrose4-phosphate => Phosphate + DAHP in the cytosol. Dahpsyn-Rxn.N (EC 2.5.1.54, 4.1.2.15), encoded by sds:SDEG_1571.
- DAHP => 5-Dehydroquinate + Phosphate in the cytosol. 3-Dehydroquinate-Synthase-Rxn.D (EC 4.2.3.4), encoded by sdc:SDSE_1722.
- 5-Dehydroquinate <=> H2O + 3-Dehydroshikimate in the cytosol. 3-DEHYDROQUINATE-DEHYDRATASE-RXN (EC 4.2.1.10), encoded by sdg:SDE12394_04180.
- Shikimate + NADP <=> 3-Dehydroshikimate + NADPH + H+ in the cytosol. Shikimate 5-Dehydrogenase (EC 1.1.1.25, 1.1.1.282), encoded by sdg:SDE12394_08225.
- Oxaloacetate + Pretyrosine <=> L-Aspartate + Prephenate in the cytosol. L-arogenate:2-oxoglutarate aminotransferase (EC 2.6.1.57, 2.6.1.78), encoded by mdv:C5Q96_00430.
- Prephenate + H+ => Phenylpyruvate + H2O + CO2 in the cytosol. Prephenate Dehydratase (EC 4.2.1.51, 4.2.1.91), encoded by vsa:VSAL_I1534 or pge:LG71_10090 or lne:FZC33_18180 or anx:ACH33_05130 or amim:MIM_c06300 or brad:BF49_6932.
- ATP + Shikimate <=> ADP + H+ + 3-phosphoshikimate in the cytosol. ATP:shikimate 3-phosphotransferase (EC 2.7.1.71), encoded by lcv:FBA2_05185 or sdg:SDE12394_07255.
- 3-phosphoshikimate + Phosphoenolpyruvate => 5-O--1-Carboxyvinyl-3-phosphoshikimate + Phosphate in the cytosol. 3-Phosphoshikimate 1-Carboxyvinyltransferase (EC 2.5.1.19), encoded by sds:SDEG_1353.
- 5-O--1-Carboxyvinyl-3-phosphoshikimate => Phosphate + Chorismate in the cytosol. Chorismate Synthase (EC 4.2.3.5), encoded by sds:SDEG_0776.
- Chorismate => Prephenate in the cytosol. Chorismate Mutase (EC 5.4.99.5), encoded by sds:SDEG_0694.
- L-Glutamine + Chorismate => Anthranilate + Pyruvate + L-Glutamate + H+ in the cytosol. ANS (EC 4.1.3.27), encoded by sen:SACE_5354 or sdg:SDE12394_00920.
- Anthranilate + PRPP => N-5-phosphoribosyl-anthranilate + PPi + H+ in the cytosol. ANPRT (EC 2.4.2.18), encoded by daa:AKL17_1428.
- NH3 + Chorismate => H2O + Pyruvate + H+ + Anthranilate in the cytosol. Chorismate Pyruvate-Lyase (Amino-Accepting; Anthranilate-Forming) (EC 4.1.3.27), encoded by sen:SACE_5354 or sdg:SDE12394_00920.